AGORA2 Helicobacter pylori Hp238: Thiamine metabolism
Organism: Helicobacter pylori Hp238
6 reactions and 7 genes.
Reactions are grouped by the subsystem they have in other AGORA2 strains.

reaction | equation | compartment | EC | gene rule | PMID
hydroxyethylthiazole kinase | 4-Methyl-5-(2-hydroxyethyl)-thiazole + ATP → 4-Methyl-5-(2-phosphoethyl)-thiazole + ADP + H+ | cytoplasm | 2.7.1.50 | Helicobacter_pylori_Hp238__.RAST.CDS.907 | -
thiamine-phosphate diphosphorylase | 2-Methyl-4-amino-5-hydroxymethylpyrimidine diphosphate + 4-Methyl-5-(2-phosphoethyl)-thiazole + H+ → Diphosphate + Thiamin monophosphate | cytoplasm | 2.5.1.3 | Helicobacter_pylori_Hp238__.RAST.CDS.905 | -
hydroxymethylpyrimidine kinase (ATP) | 4-Amino-5-hydroxymethyl-2-methylpyrimidine + ATP → 4-Amino-2-methyl-5-phosphomethylpyrimidine + ADP + H+ | cytoplasm | 2.7.1.49 | Helicobacter_pylori_Hp238__.RAST.CDS.906 | -
phosphomethylpyrimidine kinase | 4-Amino-2-methyl-5-phosphomethylpyrimidine + ATP → 2-Methyl-4-amino-5-hydroxymethylpyrimidine diphosphate + ADP | cytoplasm | 2.7.4.7 | Helicobacter_pylori_Hp238__.RAST.CDS.906 | -
thiazole phosphate synthesis | ATP + L-cysteine + 1-deoxy-D-xylulose 5-phosphate + L-tyrosine → 4-Hydroxy-benzyl alcohol + 4-Methyl-5-(2-phosphoethyl)-thiazole + L-alanine + AMP + CO2 + H2O + H+ + Diphosphate | cytoplasm | - | unknown genes and Helicobacter_pylori_Hp238__.RAST.CDS.873 and unknown gene and (Helicobacter_pylori_Hp238__.RAST.CDS.1070 or Helicobacter_pylori_Hp238__.RAST.CDS.251) and unknown gene | -
Thiamin Pyrophosphokinase (Ec 2.7.6.2) | ATP + Thiamin → AMP + H+ + Thiamine diphosphate | cytoplasm | 2.7.6.2 | Helicobacter_pylori_Hp238__.RAST.CDS.1315 | -